Nucleotide metabolism - Agrilus planipennis (emerald ash borer)
KEGG pathway apln01232
Organism: Agrilus planipennis (emerald ash borer) (Eukaryotes > Animals > Insects > Coleoptera)
Derived from the reference map by orthology, which does not show that the pathway is active here.
Class: Pathway map

Deoxyribonucleotide biosynthesis, ADP/GDP/CDP/UDP => dATP/dGTP/dCTP/dUTP (module M00053, complete in this genome)
(1) ADP => dADP. dADP + Thioredoxin disulfide + H2O <=> Thioredoxin + ADP (R02017, EC 1.17.4.1). Catalysed by ribonucleoside-diphosphate reductase subunit M1: RnrL (108741396); ribonucleoside-diphosphate reductase subunit M2: RnrS (108743458).
(2) dADP <=> dATP. ATP + dADP <=> ADP + dATP (R01137, EC 2.7.4.6). Catalysed by nucleoside-diphosphate kinase: 108734933, awd (108737386), 108743985.
(3) New starting compound: GDP => dGDP. dGDP + Thioredoxin disulfide + H2O <=> GDP + Thioredoxin (R02019, EC 1.17.4.1). Catalysed by ribonucleoside-diphosphate reductase subunit M1: RnrL; ribonucleoside-diphosphate reductase subunit M2: RnrS.
(4) dGDP <=> dGTP. ATP + dGDP <=> ADP + dGTP (R01857, EC 2.7.4.6). Catalysed by nucleoside-diphosphate kinase: 108734933, awd, 108743985.
(5) New starting compound: CDP => dCDP. dCDP + Thioredoxin disulfide + H2O <=> Thioredoxin + CDP (R02024, EC 1.17.4.1). Catalysed by ribonucleoside-diphosphate reductase subunit M1: RnrL; ribonucleoside-diphosphate reductase subunit M2: RnrS.
(6) dCDP <=> dCTP. ATP + dCDP <=> ADP + dCTP (R02326, EC 2.7.4.6). Catalysed by nucleoside-diphosphate kinase: 108734933, awd, 108743985.
(7) New starting compound: UDP <=> dUDP. dUDP + Thioredoxin disulfide + H2O <=> Thioredoxin + UDP (R02018, EC 1.17.4.1). Catalysed by ribonucleoside-diphosphate reductase subunit M1: RnrL; ribonucleoside-diphosphate reductase subunit M2: RnrS.
(8) dUDP <=> dUTP. ATP + dUDP <=> ADP + dUTP (R02331, EC 2.7.4.6). Catalysed by nucleoside-diphosphate kinase: 108734933, awd, 108743985.

Adenine ribonucleotide degradation, AMP => Urate (module M00958, complete in this genome)
(1) AMP => IMP. AMP + H2O <=> IMP + Ammonia (R00181, EC 3.5.4.6). Catalysed by AMP deaminase: 108742994.
(2) IMP => Inosine. IMP + H2O <=> Inosine + Orthophosphate (R01126, EC 3.1.3.5). Catalysed by 5'-nucleotidase: Nt5b (108732341), 108743363; 5'-nucleotidase: 108735755, 112903994.
(3) From the substrate of step 1: AMP => Adenosine. AMP + H2O <=> Adenosine + Orthophosphate (R00183, EC 3.1.3.5). Catalysed by 5'-nucleotidase: Nt5b, 108743363; 5'-nucleotidase: 108735755, 112903994.
(4) Adenosine => Inosine. Adenosine + H2O <=> Inosine + Ammonia (R01560, EC 3.5.4.4). Catalysed by adenosine deaminase CECR1: 108737123, 108743497, 108743498.
(5) Inosine <=> Hypoxanthine. Inosine + Orthophosphate <=> Hypoxanthine + alpha-D-Ribose 1-phosphate (R01863, EC 2.4.2.1). Catalysed by purine-nucleoside phosphorylase: 108732819, 108742620.
(6) Hypoxanthine => Xanthine. Hypoxanthine + NAD+ + H2O <=> Xanthine + NADH + H+ (R01768, EC 1.17.1.4). Catalysed by xanthine dehydrogenase/oxidase: 108745232, ry (108745235), 112906752. Alternatively: Hypoxanthine + Oxygen + H2O <=> Xanthine + Hydrogen peroxide (R01769, EC 1.17.3.2). Catalysed by xanthine dehydrogenase/oxidase: 108745232, ry, 112906752.
(7) Xanthine => Urate. Xanthine + NAD+ + H2O <=> Urate + NADH + H+ (R02103, EC 1.17.1.4). Catalysed by xanthine dehydrogenase/oxidase: 108745232, ry, 112906752. Alternatively: Xanthine + H2O + Oxygen <=> Urate + Hydrogen peroxide (R02107, EC 1.17.3.2). Catalysed by xanthine dehydrogenase/oxidase: 108745232, ry, 112906752.

Pyrimidine deoxyribonucleotide biosynthesis, UDP => dTTP (module M00938, complete in this genome)
(1) UDP <=> dUDP. Reaction R02018 (RnrL, RnrS), as in step 7 of module M00053.
(2) dUDP <=> dUTP. Reaction R02331 (108734933, awd, 108743985), as in step 8 of module M00053.
(3) dUTP => dUMP. dUTP + H2O <=> dUMP + Diphosphate (R02100, EC 3.6.1.23). Catalysed by dUTP diphosphatase: 108742520.
(4) dUMP => dTMP. dUMP + 5,10-Methylenetetrahydrofolate <=> Dihydrofolate + dTMP (R02101, EC 2.1.1.45). Catalysed by thymidylate synthase: 108738109.
(5) dTMP => dTDP. ATP + dTMP <=> ADP + dTDP (R02094, EC 2.7.4.9). Catalysed by dTMP kinase: 108744140.
(6) dTDP <=> dTTP. ATP + dTDP <=> ADP + dTTP (R02093, EC 2.7.4.6). Catalysed by nucleoside-diphosphate kinase: 108734933, awd, 108743985.

Adenine ribonucleotide biosynthesis, IMP => ADP,ATP (module M00049, complete in this genome)
(1) IMP => N6-(1,2-Dicarboxyethyl)-AMP. GTP + IMP + L-Aspartate <=> GDP + Orthophosphate + N6-(1,2-Dicarboxyethyl)-AMP (R01135, EC 6.3.4.4). Catalysed by adenylosuccinate synthase: 108738655.
(2) N6-(1,2-Dicarboxyethyl)-AMP => AMP. N6-(1,2-Dicarboxyethyl)-AMP <=> Fumarate + AMP (R01083, EC 4.3.2.2). Catalysed by adenylosuccinate lyase: 108737825, 112906469.
(3) AMP <=> ADP. ATP + AMP <=> 2 ADP (R00127, EC 2.7.4.3). Catalysed by adenylate kinase: 108734753, 108735411, 108738372, Ak2 (108738543), 108743642; adenylate kinase: Ak6 (108742130). Alternatively: Nucleoside triphosphate + AMP <=> NDP + ADP (R00333, EC 2.7.4.10). Catalysed by nucleoside-triphosphate--adenylate kinase: Ak3 (108737571).
(4) ADP <=> ATP. ATP + NDP <=> ADP + Nucleoside triphosphate (R00331, EC 2.7.4.6). Catalysed by nucleoside-diphosphate kinase: 108734933, awd, 108743985.

Guanine ribonucleotide biosynthesis, IMP => GDP,GTP (module M00050, complete in this genome)
(1) IMP => Xanthosine 5'-phosphate. IMP + NAD+ + H2O <=> Xanthosine 5'-phosphate + NADH + H+ (R01130, EC 1.1.1.205). Catalysed by IMP dehydrogenase: ras (108735300).
(2) Xanthosine 5'-phosphate => GMP. ATP + Xanthosine 5'-phosphate + Ammonia <=> AMP + Diphosphate + GMP (R01230, EC 6.3.5.2). Catalysed by GMP synthase (glutamine-hydrolysing): bur (108736141). Alternatively: ATP + Xanthosine 5'-phosphate + L-Glutamine + H2O <=> AMP + Diphosphate + GMP + L-Glutamate (R01231, EC 6.3.5.2). Catalysed by GMP synthase (glutamine-hydrolysing): bur.
(3) GMP <=> GDP. ATP + GMP <=> ADP + GDP (R00332, EC 2.7.4.8). Catalysed by guanylate kinase: 108744897, 112903871, 112906810.
(4) GDP <=> GTP. ATP + GDP <=> ADP + GTP (R00330, EC 2.7.4.6). Catalysed by nucleoside-diphosphate kinase: 108734933, awd, 108743985.

Pyrimidine ribonucleotide biosynthesis, UMP => UDP/UTP,CDP/CTP (module M00052, complete in this genome)
(1) UMP <=> UDP. ATP + UMP <=> ADP + UDP (R00158, EC 2.7.4.14). Catalysed by UMP-CMP kinase: Dak1 (108743104).
(2) UDP <=> UTP. ATP + UDP <=> ADP + UTP (R00156, EC 2.7.4.6). Catalysed by nucleoside-diphosphate kinase: 108734933, awd, 108743985.
(3) UTP => CTP. ATP + UTP + Ammonia <=> ADP + Orthophosphate + CTP (R00571, EC 6.3.4.2). Catalysed by CTP synthase: 108738735. Alternatively: ATP + UTP + L-Glutamine + H2O <=> ADP + Orthophosphate + CTP + L-Glutamate (R00573, EC 6.3.4.2). Catalysed by CTP synthase: 108738735.
(4) CTP <=> CDP. ATP + CDP <=> ADP + CTP (R00570, EC 2.7.4.6). Catalysed by nucleoside-diphosphate kinase: 108734933, awd, 108743985.

Guanine ribonucleotide degradation, GMP => Urate (module M00959, complete in this genome)
(1) GMP => Guanosine. GMP + H2O <=> Guanosine + Orthophosphate (R01227, EC 3.1.3.5). Catalysed by 5'-nucleotidase: Nt5b, 108743363; 5'-nucleotidase: 108735755, 112903994.
(2) Guanosine <=> Guanine. Guanosine + Orthophosphate <=> Guanine + alpha-D-Ribose 1-phosphate (R02147, EC 2.4.2.1). Catalysed by purine-nucleoside phosphorylase: 108732819, 108742620.
(3) Guanine => Xanthine. Guanine + H2O <=> Xanthine + Ammonia (R01676, EC 3.5.4.3). Catalysed by guanine deaminase: 108732396.
(4) Xanthine => Urate. Reaction R02103 (108745232, ry, 112906752), as in step 7 of module M00958. Alternatively: Reaction R02107 (108745232, ry, 112906752), as in step 7 of module M00958.

Further reactions
* Adenine <=> AMP. AMP + Diphosphate <=> Adenine + 5-Phospho-alpha-D-ribose 1-diphosphate (R00190, EC 2.4.2.7). Catalysed by adenine phosphoribosyltransferase: 108738235, 112903951.
* GDP => GMP. GDP + H2O <=> GMP + Orthophosphate (R00328, EC 3.6.1.6). Catalysed by ectonucleoside triphosphate diphosphohydrolase 5/6: 108745101; soluble calcium-activated nucleotidase 1: 108739562.
* GMP => IMP. IMP + Ammonia + NADP+ <=> GMP + NADPH + H+ (R01134, EC 1.7.1.7). Catalysed by GMP reductase: 108743563.
* Deoxyguanosine => dGMP. ATP + Deoxyguanosine <=> ADP + dGMP (R01967, EC 2.7.1.145). Catalysed by deoxynucleoside kinase: 108736123, 108740527.
* dGMP => Deoxyguanosine. dGMP + H2O <=> Deoxyguanosine + Orthophosphate (R01968, EC 3.1.3.5, 3.1.3.89). Catalysed by 5'-nucleotidase: Nt5b, 108743363; 5'-deoxynucleotidase: 108738763, 112905871; 5'-nucleotidase: 108735755, 112903994.
* Deoxyguanosine <=> Guanine. Deoxyguanosine + Orthophosphate <=> Guanine + 2-Deoxy-D-ribose 1-phosphate (R01969, EC 2.4.2.1). Catalysed by purine-nucleoside phosphorylase: 108732819, 108742620.
* dGMP <=> dGDP. ATP + dGMP <=> ADP + dGDP (R02090, EC 2.7.4.8). Catalysed by guanylate kinase: 108744897, 112903871, 112906810.
* UMP => Uridine. UMP + H2O <=> Uridine + Orthophosphate (R00963, EC 3.1.3.5). Catalysed by 5'-nucleotidase: Nt5b, 108743363; 5'-nucleotidase: 108735755, 112903994.
* Uridine => UMP. ATP + Uridine <=> ADP + UMP (R00964, EC 2.7.1.48). Catalysed by uridine kinase: 108735751, l(2)k01209 (108744691).
* Uridine => UMP. GTP + Uridine <=> GDP + UMP (R00968, EC 2.7.1.48). Catalysed by uridine kinase: 108735751, l(2)k01209.
* Uridine <=> Uracil. Uridine + Orthophosphate <=> Uracil + alpha-D-Ribose 1-phosphate (R01876, EC 2.4.2.3). Catalysed by uridine phosphorylase: 108742965, 108742973.
* CMP => Cytidine. CMP + H2O <=> Cytidine + Orthophosphate (R00511, EC 3.1.3.5, 3.1.3.91). Catalysed by 5'-nucleotidase: Nt5b, 108743363; 5'-nucleotidase: 108735755, 112903994; 7-methylguanosine nucleotidase: cN-IIIB (108745149).
* Cytidine => CMP. ATP + Cytidine <=> ADP + CMP (R00513, EC 2.7.1.48). Catalysed by uridine kinase: 108735751, l(2)k01209.
* CMP <=> CDP. ATP + CMP <=> ADP + CDP (R00512, EC 2.7.4.14). Catalysed by UMP-CMP kinase: Dak1.
* Cytidine => CMP. GTP + Cytidine <=> GDP + CMP (R00517, EC 2.7.1.48). Catalysed by uridine kinase: 108735751, l(2)k01209.
* Cytidine => Uridine. Cytidine + H2O <=> Uridine + Ammonia (R01878, EC 3.5.4.5). Catalysed by cytidine deaminase: 108735197.
* dCMP => dUMP. dCMP + H2O <=> dUMP + Ammonia (R01663, EC 3.5.4.12). Catalysed by dCMP deaminase: 108740210, 108742834, 108742835.
* dUMP => dUDP. ATP + dUMP <=> ADP + dUDP (R02098, EC 2.7.4.9). Catalysed by dTMP kinase: 108744140.
* dUMP => Deoxyuridine. dUMP + H2O <=> Deoxyuridine + Orthophosphate (R02102, EC 3.1.3.5, 3.1.3.89). Catalysed by 5'-nucleotidase: Nt5b, 108743363; 5'-deoxynucleotidase: 108738763, 112905871; 5'-nucleotidase: 108735755, 112903994.
* Deoxyuridine => dUMP. ATP + Deoxyuridine <=> ADP + dUMP (R02099, EC 2.7.1.145). Catalysed by deoxynucleoside kinase: 108736123, 108740527.
* dCMP => Deoxycytidine. dCMP + H2O <=> Deoxycytidine + Orthophosphate (R01664, EC 3.1.3.5, 3.1.3.89). Catalysed by 5'-nucleotidase: Nt5b, 108743363; 5'-deoxynucleotidase: 108738763, 112905871; 5'-nucleotidase: 108735755, 112903994.
* Deoxycytidine => dCMP. ATP + Deoxycytidine <=> ADP + dCMP (R01666, EC 2.7.1.145). Catalysed by deoxynucleoside kinase: 108736123, 108740527.
* dCMP <=> dCDP. ATP + dCMP <=> ADP + dCDP (R01665, EC 2.7.4.14). Catalysed by UMP-CMP kinase: Dak1.
* Deoxycytidine => Deoxyuridine. Deoxycytidine + H2O <=> Deoxyuridine + Ammonia (R02485, EC 3.5.4.5). Catalysed by cytidine deaminase: 108735197.
* dTMP => Thymidine. dTMP + H2O <=> Thymidine + Orthophosphate (R01569, EC 3.1.3.5, 3.1.3.89). Catalysed by 5'-nucleotidase: Nt5b, 108743363; 5'-deoxynucleotidase: 108738763, 112905871; 5'-nucleotidase: 108735755, 112903994.
* Thymidine => dTMP. ATP + Thymidine <=> ADP + dTMP (R01567, EC 2.7.1.145). Catalysed by deoxynucleoside kinase: 108736123, 108740527.
* Adenosine <=> AMP. ATP + Adenosine <=> ADP + AMP (R00185, EC 2.7.1.20). Catalysed by adenosine kinase: 108739642, Adk2 (108740703), 108741078.
* Adenosine <=> Adenine. Adenosine + Orthophosphate <=> Adenine + alpha-D-Ribose 1-phosphate (R01561, EC 2.4.2.1). Catalysed by purine-nucleoside phosphorylase: 108732819, 108742620.
* Xanthosine 5'-phosphate => Xanthosine. Xanthosine 5'-phosphate + H2O <=> Xanthosine + Orthophosphate (R02719, EC 3.1.3.5). Catalysed by 5'-nucleotidase: Nt5b, 108743363; 5'-nucleotidase: 108735755, 112903994.
* Xanthosine <=> Xanthine. Xanthosine + Orthophosphate <=> Xanthine + alpha-D-Ribose 1-phosphate (R02297, EC 2.4.2.1). Catalysed by purine-nucleoside phosphorylase: 108732819, 108742620.
* ATP => ADP. ATP + H2O <=> ADP + Orthophosphate (R00086, EC 3.6.1.15). Catalysed by nucleoside-triphosphatase: 108743294.
* XTP => Xanthosine 5'-phosphate. XTP + H2O <=> Xanthosine 5'-phosphate + Diphosphate (R02720, EC 3.6.1.66). Catalysed by XTP/dITP diphosphohydrolase: 108740668.
* dIDP <=> dITP. ATP + dIDP <=> ADP + dITP (R03530, EC 2.7.4.6). Catalysed by nucleoside-diphosphate kinase: 108734933, awd, 108743985.
* dITP => 2'-Deoxyinosine 5'-phosphate. dITP + H2O <=> 2'-Deoxyinosine 5'-phosphate + Diphosphate (R03531, EC 3.6.1.66). Catalysed by XTP/dITP diphosphohydrolase: 108740668.
* 2'-Deoxyinosine 5'-phosphate => Deoxyinosine. 2'-Deoxyinosine 5'-phosphate + H2O <=> Deoxyinosine + Orthophosphate (R12958, EC 3.1.3.5, 3.1.3.89). Catalysed by 5'-nucleotidase: Nt5b, 108743363; 5'-deoxynucleotidase: 108738763, 112905871; 5'-nucleotidase: 108735755, 112903994.
* Deoxyinosine <=> Hypoxanthine. Deoxyinosine + Orthophosphate <=> Hypoxanthine + 2-Deoxy-D-ribose 1-phosphate (R02748, EC 2.4.2.1). Catalysed by purine-nucleoside phosphorylase: 108732819, 108742620.
* IDP <=> ITP. ATP + IDP <=> ADP + ITP (R00722, EC 2.7.4.6). Catalysed by nucleoside-diphosphate kinase: 108734933, awd, 108743985.
* IDP => IMP. IDP + H2O <=> IMP + Orthophosphate (R00961, EC 3.6.1.6). Catalysed by ectonucleoside triphosphate diphosphohydrolase 5/6: 108745101; soluble calcium-activated nucleotidase 1: 108739562.
* dAMP <=> dADP. ATP + dAMP <=> ADP + dADP (R01547, EC 2.7.4.3). Catalysed by adenylate kinase: 108734753, 108735411, 108738372, Ak2, 108743642; adenylate kinase: Ak6.
* dAMP => Deoxyadenosine. dAMP + H2O <=> Deoxyadenosine + Orthophosphate (R02088, EC 3.1.3.5, 3.1.3.89). Catalysed by 5'-nucleotidase: Nt5b, 108743363; 5'-deoxynucleotidase: 108738763, 112905871; 5'-nucleotidase: 108735755, 112903994.
* Deoxyadenosine => dAMP. ATP + Deoxyadenosine <=> ADP + dAMP (R02089, EC 2.7.1.145). Catalysed by deoxynucleoside kinase: 108736123, 108740527.
* Deoxyadenosine => Deoxyinosine. Deoxyadenosine + H2O <=> Deoxyinosine + Ammonia (R02556, EC 3.5.4.4). Catalysed by adenosine deaminase CECR1: 108737123, 108743497, 108743498.
* Deoxyadenosine <=> Adenine. Deoxyadenosine + Orthophosphate <=> Adenine + 2-Deoxy-D-ribose 1-phosphate (R02557, EC 2.4.2.1). Catalysed by purine-nucleoside phosphorylase: 108732819, 108742620.

Modules complete in this genome
* Adenine ribonucleotide biosynthesis, IMP => ADP,ATP (M00049)
* Guanine ribonucleotide biosynthesis, IMP => GDP,GTP (M00050)
* Pyrimidine ribonucleotide biosynthesis, UMP => UDP/UTP,CDP/CTP (M00052)
* Deoxyribonucleotide biosynthesis, ADP/GDP/CDP/UDP => dATP/dGTP/dCTP/dUTP (M00053)
* Pyrimidine deoxyribonucleotide biosynthesis, UDP => dTTP (M00938)
* Guanine ribonucleotide degradation, GMP => Urate (M00959)
* Adenine ribonucleotide degradation, AMP => Urate (M00958)
